One subsystem of AGORA2 Streptococcus agalactiae FSL S3 277, a genome-scale metabolic model of Streptococcus agalactiae FSL S3 277, version 2.01: 5 reactions and 7 genes.

1. 3-Ethylmalate glyoxylate-lyase (CoA-butanoylating)
   3-Ethylmalate + CoA + H+ <=> Butanoyl-CoA + glyoxylate + H2O  (cytosol)
   Genes: WP_000586353.1

2. Glycolate dehydrogenase (NAD), EC 1.1.1.26
   glyoxylate + H+ + NADH => glycolate + NAD+  (cytosol)
   Genes: (SAG0021_RS118225 and SAG0021_RS118225) or SAG0021_RS118225

3. Glycolate Dehydrogenase (NADP), EC 1.1.1.79
   glyoxylate + H+ + NADPH => glycolate + NADP+  (cytosol)
   Genes: SAG0021_RS118225 and SAG0021_RS118225

4. Glycoaldehyde:CO2 ligase, EC 4.1.1.40
   CO2 + glycolaldehyde => H+ + 3-hydroxypyruvate  (cytosol)
   Genes: WP_000660664.1 or SAG0021_RS120700

5. hydroxypyruvate isomerase, EC 5.3.1.22
   3-hydroxypyruvate <=> 2-Hydroxy-3-oxopropanoate  (cytosol)
   Genes: WP_000686159.1 or WP_000686152.1 or WP_000974604.1

Subsystem: Glyoxylate and dicarboxylate metabolism